Lysine metabolism in Clostridium clostridioforme CM201
Subsystem of AGORA2 Clostridium clostridioforme CM201, a genome-scale metabolic model of Clostridium clostridioforme CM201, version 2.01. It holds 9 reactions and 18 genes.

- L-Aspartate 4-semialdehyde + Pyruvate ⇌ 4-hydroxy-tetrahydrodipicolinate + H2O + H+ in the cytosol. 4-hydroxy-tetrahydrodipicolinate synthase, encoded by 999410.3.3215.peg or 999410.3.3813.peg or 999410.3.4737.peg or 999410.3.5485.peg.
- 4-hydroxy-tetrahydrodipicolinate + H+ + NADH ⇌ H2O + NAD+ + 2,3,4,5-Tetrahydrodipicolinate in the cytosol. 4-hydroxy-tetrahydrodipicolinate reductase, encoded by 999410.3.3216.peg.
- N2-Acetyl-L-aminoadipyl-delta-phosphate + NADPH → N2-Acetyl-L-aminoadipate semialdehyde + NADP+ + phosphate in the cytosol. Lysine biosynthesis AAA pathway 2/AcetylCoA to Lysine, encoded by g.32465.CDS.5715. MetaNetX MNXR22677.
- 2-Oxoglutarate + N6-Acetyl-LL-2,6-diaminoheptanedioate ⇌ N Acetyl L 2 amino 6 oxopimelate + L-glutamate in the cytosol. Acetyl-L,L-diaminopimelate aminotransferase (EC 2.6.1.-), encoded by 999410.3.42.peg or 999410.3.4202.peg or 999410.3.4258.peg or 999410.3.4624.peg or 999410.3.5598.peg or 999410.3.599.peg. MetaNetX MNXR36038.
- H2O + N6-Acetyl-LL-2,6-diaminoheptanedioate ⇌ LL-2,6-Diaminoheptanedioate + Acetate in the cytosol. N-acetyl-L,L-diaminopimelate deacetylase (EC 3.5.1.47), encoded by 999410.3.325_17.peg or 999410.3.329_17.peg. MetaNetX MNXR6536.
- LL-2,6-Diaminoheptanedioate ⇌ meso-2,6-Diaminoheptanedioate in the cytosol. diaminopimelate epimerase (EC 5.1.1.7), encoded by 999410.3.2725.peg. MetaNetX MNXR1432.
- L-2-Amino-6-oxopimelate → H2O + H+ + 2,3,4,5-Tetrahydrodipicolinate in the cytosol. L-2-Amino-6-oxopimelate conversion to 2,3,4,5-Tetrahydrodipicolinate (spontaneous), encoded by 999410.3.324_12.peg. MetaNetX MNXR15641.
- L-lysine ⇌ (3S)-3,6-Diaminohexanoate in the cytosol. Lysine 2,3-aminomutase (EC 5.4.3.2), encoded by g.32465.CDS.5272. MetaNetX MNXR3345.
- H+ + L-lysine → 1,5-Diaminopentane + CO2 in the cytosol. lysine decarboxylase (EC 4.1.1.18), encoded by g.32465.CDS.1106. MetaNetX MNXR3346.

Genes: 999410.3.3216.peg, 999410.3.3215.peg, 999410.3.3813.peg, 999410.3.4737.peg, 999410.3.5485.peg, g.32465.CDS.5715, 999410.3.42.peg, 999410.3.4202.peg, 999410.3.4258.peg, 999410.3.4624.peg, 999410.3.5598.peg, 999410.3.599.peg, 999410.3.325_17.peg, 999410.3.329_17.peg, 999410.3.2725.peg, 999410.3.324_12.peg, g.32465.CDS.5272, g.32465.CDS.1106